One subsystem of iEcSMS35_1347 (pascalaldo/bigg_models_data), a genome-scale metabolic model of an organism or community that the file does not name: 17 reactions and 17 genes.
The model file names no subsystems; reactions are grouped by the subsystem or pathway that their identifiers have in BiGG, VMH, KEGG or MetaCyc, so a group may be only a fragment of its pathway.

- L-Aspartate + ATP <=> 4-Phospho-L-aspartate + ADP in the cytosol. aspartate kinase (EC 2.7.2.4), encoded by EcSMS35_0001 or EcSMS35_4382 or EcSMS35_4485.
- L-Aspartate 4-semialdehyde + NADP+ + Phosphate <=> 4-Phospho-L-aspartate + H+ + NADPH in the cytosol. aspartate-semialdehyde dehydrogenase (EC 1.2.1.11), encoded by EcSMS35_3715.
- L-Allo-threonine + NADP+ <=> L-2-Amino-3-oxobutanoate + H+ + NADPH in the cytosol. L-allo-threonine dehydrogenase (EC 1.1.1.381), encoded by EcSMS35_1626.
- L-2-Amino-3-oxobutanoate + H+ => Aminoacetone + CO2 in the cytosol. L-2-amino-3-oxobutanoate decarboxylation (spontaneous) (EC 1.1.1.381), spontaneous (no gene).
- Aminoacetone + H+ + NADH <=> 1-Aminopropan-2-ol + NAD+ in the cytosol. aminopropanol dehydrogenase reversible (EC 1.1.1.75, 2.3.1.37), encoded by EcSMS35_4393.
- L-Homoserine + NADP+ <=> L-Aspartate 4-semialdehyde + H+ + NADPH in the cytosol. homoserine dehydrogenase (NADPH) (EC 1.1.1.3), encoded by EcSMS35_4382 or EcSMS35_0001.
- L-Aspartate 4-semialdehyde + Pyruvate => 2,3-Dihydrodipicolinate + 2 H2O + H+ in the cytosol. dihydrodipicolinate synthase, encoded by EcSMS35_2625.
- 2,3-Dihydrodipicolinate + H+ + NADPH => NADP+ + 2,3,4,5-Tetrahydrodipicolinate in the cytosol. dihydrodipicolinate reductase (NADPH) (EC 1.3.1.26), encoded by EcSMS35_0029.
- H2O + Succinyl-CoA + 2,3,4,5-Tetrahydrodipicolinate => CoA + N-Succinyl-2-L-amino-6-oxoheptanedioate in the cytosol. tetrahydrodipicolinate succinylase (EC 2.3.1.117), encoded by EcSMS35_0176.
- 2-Oxoglutarate + N-Succinyl-LL-2,6-diaminoheptanedioate <=> L-Glutamate + N-Succinyl-2-L-amino-6-oxoheptanedioate in the cytosol. succinyldiaminopimelate transaminase (EC 2.6.1.17), encoded by EcSMS35_3641.
- ATP + L-Homoserine => ADP + H+ + O-Phospho-L-homoserine in the cytosol. homoserine kinase (EC 2.7.1.39), encoded by EcSMS35_0002.
- H2O + O-Phospho-L-homoserine => Phosphate + L-Threonine in the cytosol. threonine synthase (EC 4.2.3.1), encoded by EcSMS35_0003.
- H2O + L-Threonine O-3-phosphate => Phosphate + L-Threonine in the periplasm. phospho-L-threonine phosphatase (periplasmic) (EC 3.1.3), encoded by EcSMS35_4517.
- H2O + N-Succinyl-LL-2,6-diaminoheptanedioate => LL-2,6-Diaminoheptanedioate + Succinate in the cytosol. succinyl-diaminopimelate desuccinylase (EC 3.5.1.18), encoded by EcSMS35_2618.
- LL-2,6-Diaminoheptanedioate <=> meso-2,6-Diaminoheptanedioate in the cytosol. diaminopimelate epimerase (EC 5.1.1.7), encoded by EcSMS35_4175.
- meso-2,6-Diaminoheptanedioate + H+ => CO2 + L-Lysine in the cytosol. diaminopimelate decarboxylase (EC 4.1.1.20), encoded by EcSMS35_2986.
- H+ + L-Lysine => 1,5-Diaminopentane + CO2 in the cytosol. lysine decarboxylase (EC 4.1.1.18), encoded by EcSMS35_0197.

Subsystem: Threonine and Lysine Metabolism